AGORA2 Staphylococcus hominis SK119: Valine, leucine, and isoleucine metabolism
Organism: Staphylococcus hominis SK119
40 reactions and 34 genes.

- 2-methylbutanoyl-CoA(4-) + dihydrolipoamide ⇌ S-(2-Methylbutanoyl)-dihydrolipoamide + Coenzyme A in the cytosol. (S)-2-methylbutanoyl-CoA:enzyme N6-(dihydrolipoyl)lysine S-(2-methylbutanoyl)transferase (EC 2.3.1.168), encoded by STAHO0001_RS09610.
- dihydrolipoamide + Isovaleryl-CoA ⇌ S-(2-Methylbutanoyl)-dihydrolipoamide + Coenzyme A in the cytosol. 3-methylbutanoyl-CoA:enzyme N6-(dihydrolipoyl)lysine (EC 2.3.1.168), encoded by STAHO0001_RS09610.
- 2-Methyl-1-hydroxybutyl-TPP + lipoamide ⇌ S-(2-Methylbutanoyl)-dihydrolipoamide + Thiamine diphosphate in the cytosol. LPAMMBT2 (EC 1.2.4.4), encoded by STAHO0001_RS09615 and STAHO0001_RS09620.
- 3-methyl-2-oxobutanoate + proton + Thiamine diphosphate → 2-Methyl-1-hydroxypropyl-TPP + Carbon dioxide in the cytosol. Branched-chain alpha-keto acid dehydrogenase, E1 component, beta subunit (EC 1.2.4.4), encoded by STAHO0001_RS09615 and STAHO0001_RS09620.
- 2-Methyl-1-hydroxypropyl-TPP + lipoamide ⇌ S-(2-Methylpropanoyl)-dihydrolipoamide + Thiamine diphosphate in the cytosol. LPAMMPT (EC 1.2.4.4), encoded by STAHO0001_RS09615 and STAHO0001_RS09620.
- dihydrolipoamide + isobutyryl-CoA(4-) ⇌ S-(2-Methylpropanoyl)-dihydrolipoamide + Coenzyme A in the cytosol. 2-methylpropanoyl-coa[c]:enzyme N6-(dihydrolipoyl)lysine (EC 2.3.1.168), encoded by STAHO0001_RS09610.
- 3-methyl-2-oxopentanoate + proton + Thiamine diphosphate → 2-Methyl-1-hydroxybutyl-TPP + Carbon dioxide in the cytosol. 3 methyl 2 oxopentanoate decarboxylase (EC 1.2.4.4), encoded by STAHO0001_RS09615 and STAHO0001_RS09620.
- 4-methyl-2-oxopentanoate + proton + Thiamine diphosphate → 3-Methyl-1-hydroxybutyl-TPP + Carbon dioxide in the cytosol. 4-methyl-2-oxopentanoate decarboxylase (EC 1.2.4.4), encoded by STAHO0001_RS09620 and STAHO0001_RS09615.
- 3-Methyl-1-hydroxybutyl-TPP + lipoamide ⇌ S-(3-Methylbutanoyl)-dihydrolipoamide + Thiamine diphosphate in the cytosol. LPAMMBT (EC 1.2.4.4), encoded by STAHO0001_RS09620 and STAHO0001_RS09615.
- 2-Oxobutanoate + Hydroxy ethyl Thiamin diphosphate ⇌ (S)-2-Aceto-2-hydroxybutanoate + Thiamine diphosphate in the cytosol. (S)-2-Aceto-2-hydroxybutanoate pyruvate-lyase (carboxylating) (EC 2.2.1.6), encoded by 629742.3.340_6.peg or 629742.3.341_7.peg.
- (S)-2-Aceto-2-hydroxybutanoate ⇌ (R)-3-Hydroxy-3-methyl-2-oxopentanoate in the cytosol. (S)-2-Aceto-2-hydroxybutanoate isomerase (EC 1.1.1.86, 5.4.99.3), encoded by (WP_002448272.1 or STAHO0001_RS01695) or (STAHO0001_RS01695 or WP_002448272.1).
- (R)-2,3-Dihydroxy-3-methylpentanoate + Nicotinamide adenine dinucleotide phosphate ⇌ (R)-3-Hydroxy-3-methyl-2-oxopentanoate + proton + Nicotinamide adenine dinucleotide phosphate - reduced in the cytosol. (R)-2,3-Dihydroxy-3-methylpentanoate:NADP+ oxidoreductase (EC 1.1.1.86), encoded by (WP_002448272.1 or STAHO0001_RS01695) or (WP_002448272.1 or STAHO0001_RS01695).
- (S)-2-Aceto-2-hydroxybutanoate + proton + Nicotinamide adenine dinucleotide phosphate - reduced ⇌ (R)-2,3-Dihydroxy-3-methylpentanoate + Nicotinamide adenine dinucleotide phosphate in the cytosol. ketol-acid reductoisomerase (2-Acetolactate) (EC 1.1.1.86), encoded by 629742.3.342.peg.
- (R)-2,3-Dihydroxy-3-methylpentanoate → 3-methyl-2-oxopentanoate + Water in the cytosol. Dihydroxy-acid dehydratase (2,3-dihydroxy-3-methylpentanoate) (EC 4.2.1.9), encoded by 629742.3.339.peg.
- 2-Oxoglutarate + L-isoleucine ⇌ 3-methyl-2-oxopentanoate + L-glutamate in the cytosol. Isoleucine Transaminase (EC 2.6.1.42), encoded by 629742.3.1101_18.peg.
- 2-Oxoglutarate + L-leucine ⇌ 4-methyl-2-oxopentanoate + L-glutamate in the cytosol. Leucine Transaminase (EC 2.6.1.42, 2.6.1.6, 2.6.1.67), encoded by 629742.3.1101_18.peg.
- 2-Oxoglutarate + L-valine ⇌ 3-methyl-2-oxobutanoate + L-glutamate in the cytosol. Valine Transaminase (EC 2.6.1.42, 2.6.1.6), encoded by 629742.3.1101_18.peg.
- 3-Carboxy-3-hydroxy-4-methylpentanoate + Coenzyme A + proton ⇌ 3-methyl-2-oxobutanoate + Acetyl-CoA + Water in the cytosol. 3-methyl-2-oxobutanoate synthase (EC 2.3.3.13, 4.1.3.12), encoded by 629742.3.343.peg.
- Water + Nicotinamide adenine dinucleotide + L-valine ⇌ 3-methyl-2-oxobutanoate + proton + Nicotinamide adenine dinucleotide - reduced + Ammonium in the cytosol. Valine dehydrogenase (NAD+) (EC 1.4.1.23), encoded by 629742.3.1247.peg.
- proton + Pyruvate + Thiamine diphosphate → Carbon dioxide + Hydroxy ethyl Thiamin diphosphate in the cytosol. pyruvatethiamin diphosphate acetaldehydetransferase (EC 2.2.1.6), encoded by (STAHO0001_RS06770 or WP_002449528.1) or (STAHO0001_RS01690 and STAHO0001_RS01685) or STAHO0001_RS06535 or (STAHO0001_RS01505 and STAHO0001_RS01510) or (WP_002449412.1 or EGX58_RS08330) or (STAHO0001_RS06770 or WP_002449528.1).
- (S)-2-Acetolactate + Thiamine diphosphate ⇌ Hydroxy ethyl Thiamin diphosphate + Pyruvate in the cytosol. 2-Acetolactate pyruvate-lyase (carboxylating) (EC 2.2.1.6), encoded by 629742.3.340_6.peg or 629742.3.341_7.peg.
- proton + 2 Pyruvate → (S)-2-Acetolactate + Carbon dioxide in the cytosol. acetolactate synthase (EC 2.2.1.6), encoded by EGX58_RS08330 or WP_002449412.1.
- (S)-2-Acetolactate ⇌ 2-Oxo-3-hydroxyisovalerate in the cytosol. (S)-2-Acetolactate isomerase (EC 5.4.99.3, 1.1.1.86), encoded by 629742.3.342.peg.
- (R)-2,3-Dihydroxy-3-methylbutanoate + Nicotinamide adenine dinucleotide phosphate ⇌ 2-Oxo-3-hydroxyisovalerate + proton + Nicotinamide adenine dinucleotide phosphate - reduced in the cytosol. ketol-acid reductoisomerase (2,3-dihydroxy-3-methylbutanoate) (EC 1.1.1.86), encoded by 629742.3.342.peg.
- (R)-2,3-Dihydroxy-3-methylbutanoate + Nicotinamide adenine dinucleotide phosphate ⇌ (S)-2-Acetolactate + proton + Nicotinamide adenine dinucleotide phosphate - reduced in the cytosol. ketol-acid reductoisomerase (2,3-dihydroxy-3-methylbutanoate) (EC 1.1.1.86), encoded by 629742.3.342.peg.
- S-Acetyldihydrolipoamide + Thiamine diphosphate → Hydroxy ethyl Thiamin diphosphate + lipoamide in the cytosol. Lipoamide synthase (EC 1.2.4.1), encoded by STAHO0001_RS01505 and STAHO0001_RS01510.
- 2 2-methylbutanoyl-CoA(4-) + O2 → 2 2-methylcrotonoyl-CoA(4-) + 2 Water in the cytosol. (S)-2-methylbutanoyl-CoA:oxygen 2,3-oxidoreductase (EC 1.3.8.1), encoded by STAHO0001_RS02900.
- 2 isobutyryl-CoA(4-) + O2 → 2 2-Methylprop-2-enoyl-CoA + 2 Water in the cytosol. acyl-CoA dehydrogenase (Isobutiryl-CoA) (EC 1.3.8.1), encoded by STAHO0001_RS02900.
- L-leucine ⇌ (3R)-beta-Leucine in the cytosol. (2S)-alpha-Leucine 2,3-aminomutase, encoded by STAHO0001_RS01275 or WP_002448042.1.
- (R)-2,3-Dihydroxy-3-methylbutanoate → 3-methyl-2-oxobutanoate + Water in the cytosol. dihydroxy-acid dehydratase (2,3-dihydroxy-3-methylbutanoate) (EC 4.2.1.9), encoded by 629742.3.339.peg.
- 3-hydroxy-2-methylpropanoate + Nicotinamide adenine dinucleotide → 2-methyl-3-oxopropanoate + proton + Nicotinamide adenine dinucleotide - reduced in the cytosol. 3 hydroxyisobutyrate dehydrogenase (EC 1.1.1.31), encoded by WP_002448563.1 or STAHO0001_RS02680.
- D-erythro-3-Methylmalate + Nicotinamide adenine dinucleotide → 2-Oxobutanoate + Carbon dioxide + Nicotinamide adenine dinucleotide - reduced in the cytosol. (2R,3S)-3-methylmalate:NAD+ oxidoreductase, encoded by 629742.3.344.peg.
- 3-Carboxy-2-hydroxy-4-methylpentanoate + Nicotinamide adenine dinucleotide ⇌ 3-Carboxy-4-methyl-2-oxopentanoate + proton + Nicotinamide adenine dinucleotide - reduced in the cytosol. 3-isopropylmalate dehydrogenase (EC 1.1.1.85), encoded by 629742.3.344.peg.
- 3-Carboxy-4-methyl-2-oxopentanoate + proton → 4-methyl-2-oxopentanoate + Carbon dioxide in the cytosol. 2-Oxo-4-methyl-3-carboxypentanoate decarboxylation (EC 1.1.1.85), no gene assigned.
- 3-Carboxy-2-hydroxy-4-methylpentanoate ⇌ 2-Isopropylmaleate + Water in the cytosol. 3-isopropylmalate dehydratase (EC 4.2.1.33), encoded by 629742.3.345_15.peg or 629742.3.346_16.peg.
- 2-Isopropylmaleate + Water ⇌ 3-Carboxy-3-hydroxy-4-methylpentanoate in the cytosol. 2-isopropylmalate hydratase (EC 4.2.1.33), encoded by 629742.3.345_15.peg or 629742.3.346_16.peg.
- Water + L-leucine + Nicotinamide adenine dinucleotide → 4-methyl-2-oxopentanoate + proton + Nicotinamide adenine dinucleotide - reduced + Ammonium in the cytosol. L-leucine:NAD+ oxidoreductase(deaminating) irreversible, encoded by 629742.3.1247.peg.
- Water + L-isoleucine + Nicotinamide adenine dinucleotide → 3-methyl-2-oxopentanoate + proton + Nicotinamide adenine dinucleotide - reduced + Ammonium in the cytosol. ile-L[c]:nad[c]+ oxidoreductase(deaminating) irreversible, encoded by 629742.3.1247.peg.
- 2-methylacetoacetyl-CoA(4-) + Coenzyme A → Acetyl-CoA + Propanoyl-CoA in the cytosol. 2-Methylacetyl-CoA thiolase (EC 2.3.1.16), encoded by STAHO0001_RS06345 or WP_002449441.1 or STAHO0001_RS04750.
- proton + L-valine ⇌ Carbon dioxide + Isobutylamine in the cytosol. L-Valine carboxy-lyase, encoded by STAHO0001_RS10420 or WP_002449963.1.